lane121s003986_megahit (franciscozorrilla/soil_auxo), a genome-scale metabolic model of an organism or community that the file does not name: subsystems with one or two reactions
The model file names no subsystems; reactions are grouped by the subsystem or pathway that their identifiers have in BiGG, VMH, KEGG or MetaCyc, so a group may be only a fragment of its pathway.

Ubiquinone and other terpenoid-quinone biosynthesis
1. 2 succinyl 6 hydroxy 2 4 cyclohexadiene 1 carboxylate synthase (2S6HCCi), EC 2.2.1.9, 2.5.1.64, 4.1.1.71, 4.1.3.-, 4.2.99.20
   2-Oxoglutarate + H+ + Isochorismate <=> 2-Succinyl-6-hydroxy-2,4-cyclohexadiene-1-carboxylate + CO2 + Pyruvate  (cytosol)

PHAs Metabolism
1. 3 Hydroxyacyl ACPCoA Transacylase (3HAACOAT80)
   (R)-3-Hydroxyoctanoyl-[acyl-carrier protein] + CoA <=> Acyl carrier protein + (R)-Hydroxyoctanoyl-CoA  (cytosol)
2. 3R  3 Hydroxyacyl CoANADP oxidoreductase (RHACOAR80), EC 1.1.1.36
   3-Oxooctanoyl-CoA + H+ + NADPH <=> (R)-Hydroxyoctanoyl-CoA + NADP+  (cytosol)

Benzoate degradation
1. 3-oxoadipyl-CoA thiolase (3OXCOAT), EC 2.3.1.16, 2.3.1.174
   CoA + 3-Oxoadipyl-CoA => Acetyl-CoA + Succinyl-CoA  (cytosol)
   Genes: k141_57_flag_0_multi_256_9665_len_387475_206

Cofactor and Prosthetic Group Biosynthesis, Thiamine Metabolism
1. 4 hydroxy benzyl alcohol dehydrogenase (4HBADH)
   4-Hydroxy-benzyl alcohol + NAD+ <=> 4-Hydroxybenzaldehyde + H+ + NADH  (cytosol)

Fructose and mannose metabolism
1. A6PAG
   ATP + D-Galactose => ADP + D-Galactose 6-phosphate + H+  (cytosol)
2. D Fructose 1 phosphate D glyceraldehyde 3 phosphate lyase (FBA2), EC 4.1.2.13
   D-Fructose 1-phosphate <=> Dihydroxyacetone phosphate + D-Glyceraldehyde  (cytosol)
   Genes: k141_57_flag_0_multi_256_9665_len_387475_314

Nucleotides
1. Adenylate kinase (d form) (ADKd)
   DAMP + DATP <=> 2 DADP  (cytosol)
   Genes: k141_60_flag_0_multi_259_7591_len_25947_14

Purine metabolism (De novo)
1. Phosphoribosylaminoimidazole carboxylase  ATP dependent (AIRC1)
   5-amino-1-(5-phospho-D-ribosyl)imidazole + ATP + CO2 + H2O => 5-amino-1-(5-phospho-D-ribosyl)imidazole-4-carboxylate + ADP + 2 H+ + Phosphate  (cytosol)
   Genes: k141_67_flag_1_multi_266_0000_len_248294_177
2. Phosphoribosylamine---glycine ligase (PPRGL), EC 6.3.4.13
   ATP + Glycine + 5-Phospho-beta-D-ribosylamine <=> ADP + N1-(5-Phospho-D-ribosyl)glycinamide + H+ + Phosphate  (cytosol)

Redox Metabolism
1. Aldehyde dehydrogenase  formaldehyde  NAD (ALDD1), EC 1.2.1.46
   Formaldehyde + H2O + NAD+ => Formate + 2 H+ + NADH  (cytosol)
   Genes: k141_71_flag_0_multi_256_9951_len_625144_154
2. MNXR84814 (SIRA2)
   6 Reduced ferredoxin + 8 H+ + Sulfite => 6 Oxidized ferredoxin + 3 H2O + Hydrogen sulfide  (cytosol)

Lysine degradation
1. ALDH_1
   H2O + (S)-Methylmalonate semialdehyde + NAD+ <=> 2 H+ + Methylmalonate + NADH  (cytosol)

beta-Alanine metabolism
1. B alanine pyruvate aminotransferase (APATr), EC 2.6.1.18
   Beta-Alanine + Pyruvate <=> L-Alanine + Malonate semialdehyde  (cytosol)

Cofactor and Prosthetic Group Biosynthesis, Pantothenate and CoA Biosynthesis
1. ATP:pantetheine-4'-phosphate adenylyltransferase (APPAT), EC 2.7.7.3
   ATP + H+ + Pantetheine 4'-phosphate => Dephospho-CoA + Diphosphate  (cytosol)

ATP-driven transport
1. L-arginine transport via ABC system (ARGabc), EC 3.6.3.21
   L-Arginine [extracellular space] + ATP [cytosol] + H2O [cytosol] => ADP [cytosol] + L-Arginine [cytosol] + H+ [cytosol] + Phosphate [cytosol]
   Genes: k141_62_flag_0_multi_264_0199_len_759741_459

Starch and sucrose metabolism
1. Beta-glucosidase (BGLA), EC 3.2.1.21, 3.2.1.74
   Cellobiose + H2O <=> 2 D-Glucose  (cytosol)
   Genes: k141_69_flag_0_multi_274_9595_len_162335_3 or k141_71_flag_0_multi_256_9951_len_625144_186
2. Alpha glucosidase (MALT), EC 3.2.1.20
   H2O + Maltose => 2 D-Glucose  (cytosol)
   Genes: k141_62_flag_0_multi_264_0199_len_759741_104

Transport of unknown mechanism
1. Release of biotin across the basolatral membrane (BTNTe)
   Biotin [cytosol] <=> Biotin [extracellular space]
2. Fumarate transport via diffusion (reversible) (FUMtr)
   Fumarate [extracellular space] <=> Fumarate [cytosol]

ROS Detoxification
1. Catalase (CAT), EC 1.11.1.21, 1.11.1.6
   2 Hydrogen peroxide => 2 H2O + O2  (cytosol)
   Genes: k141_57_flag_0_multi_256_9665_len_387475_150 or k141_57_flag_0_multi_256_9665_len_387475_28 or k141_62_flag_0_multi_264_0199_len_759741_363
2. Superoxide dismutase (SPODM), EC 1.15.1.1
   2 H+ + 2 Superoxide anion => Hydrogen peroxide + O2  (cytosol)
   Genes: k141_67_flag_1_multi_266_0000_len_248294_179

Heavy Metal Tolerance
1. Cadmium  Cd2  transport out via proton antiport  cytosolexternal (CD2t5)
   Cadmium [cytosol] + H+ [periplasm] => Cadmium [extracellular space] + H+ [cytosol]

Cellulose Metabolism
1. Cellobiose phosphorylase (CEPA), EC 2.4.1.20
   Cellobiose + Phosphate <=> D-Glucose 1-phosphate + D-Glucose  (cytosol)
   Genes: k141_71_flag_0_multi_256_9951_len_625144_426

Pyrimidine metabolism
1. DCMP deaminase (DCMPDA), EC 3.5.4.12
   DCMP + H2O + H+ => DUMP + Ammonium  (cytosol)
   Genes: k141_8_flag_1_multi_265_0000_len_30295_11

Phenylacetyl-CoA pathway
1. 1,2-Dihydroxy-1,2-dihydrophenylacetyl-CoA Hydratase/Isomerase/Ketothiolase complex (DHPACCOAHIT)
   1,2-Dihydroxy-1,2-dihydrophenylacetyl-CoA + CoA + 2 H2O => (3S)-3-Hydroxyadipyl-CoA + Acetyl-CoA + Hydrogen + H+  (cytosol)
   Genes: k141_57_flag_0_multi_256_9665_len_387475_206
2. 3-hydroxyadipyl-CoA dehydrogenase (HADPCOADH)
   (3S)-3-Hydroxyadipyl-CoA => Hydrogen + 3-Oxoadipyl-CoA  (cytosol)

Inositol Metabolism
1. D-2,3-Diketo 4-deoxy-epi-inositol dehydratase (DKDID), EC 3.7.1
   D-2,3-Diketo 4-deoxy-epi-inositol + H2O => 2-Deoxy-5-keto-D-gluconic acid + H+  (cytosol)
   Genes: k141_62_flag_0_multi_264_0199_len_759741_125 and k141_62_flag_0_multi_264_0199_len_759741_127
2. Methylmalonate-semialdehyde dehydrogenase (malonic semialdehyde) (MMSAD3), EC 1.2.1.18, 1.2.1.27
   CoA + Malonate semialdehyde + NAD+ => Acetyl-CoA + CO2 + NADH  (cytosol)
   Genes: k141_62_flag_0_multi_264_0199_len_759741_124

Alternate Carbon, Ascorbate and Aldarate Metabolism
1. 2 5 diketo D gluconate reductase (DKGLCNR3)
   2,5-diketo-D-gluconate + H+ + NADPH => 2-Dehydro-D-gluconate + NADP+  (cytosol)

Alternate Carbon and Nitrogen source, D Amino acids Metabolism
1. Cysteine racemase (DLCYSR)
   L-Cysteine <=> D-Cysteine  (cytosol)

Alternate Carbon and Nitrogen source, Amines and Polyamines Metabolism
1. Glycine betaine demethylase (GBDM)
   Glycine betaine + H2O + O2 => N,N-Dimethylglycine + Formaldehyde + Hydrogen peroxide  (cytosol)
2. Dimethylglycine dehydrogenase (DMGDH2)
   N,N-Dimethylglycine + H2O + NAD+ <=> Formaldehyde + H+ + NADH + Sarcosine  (cytosol)

Energy Metabolism
1. Formate Dehydrogenase (menaquinone-8) (periplasm) 2 protons (FDH5r2pp), EC 1.2.2.1
   Formate [periplasm] + 3 H+ [cytosol] + Menaquinone 8 [cytosol] => CO2 [periplasm] + 2 H+ [periplasm] + Menaquinol 8 [cytosol]
   Genes: k141_68_flag_0_multi_264_9771_len_276970_150

Phosphate and sulfur
1. FmnRD dependent monooxygenase  methanesulfonate (FDMO_1)
   Flavin mononucleotide reduced C17H21N4O9P + Methanesulfonate + O2 => Formaldehyde + FMN C17H19N4O9P + H2O + H+ + Sulfite  (cytosol)

Iron uptake and metabolism
1. Ferripyoverdine complex formation  P putida KT2440 specific (FE3PYOVDL2)
   Iron (Fe3+) + Pyoverdine P putida specific <=> Ferrypyoverdine P putida KT2440 specific  (extracellular space)
   Genes: none (spontaneous)

Membrane bioenergetics
1. FMN reductase  NADPH dependent (FMNRy)
   FMN C17H19N4O9P + H+ + NADPH => Flavin mononucleotide reduced C17H21N4O9P + NADP+  (cytosol)

Respiratory chain
1. FRDO, EC 1.18.1.2
   Oxidized ferredoxin + NADPH => Reduced ferredoxin + NADP+ + H+  (cytosol)

PEP-dependent transporter
1. FUCpts
   L-fuculose [extracellular space] + Phosphoenolpyruvate [cytosol] => L-Fuculose 1-phosphate [cytosol] + Pyruvate [cytosol]
2. UACCpts
   H2O [cytosol] + Phosphoenolpyruvate [cytosol] + UDP-N-acetyl-3-O-(1-carboxyvinyl)-D-glucosamine [extracellular space] => 3 H+ [cytosol] + Phosphate [cytosol] + Pyruvate [cytosol] + UDP-N-acetyl-3-O-(1-carboxyvinyl)-D-glucosamine [cytosol]

Glycolysis
1. Gluconate 2 dehydrogenase  periplasm (GAD2ktpp)
   D-Gluconate [periplasm] + Ubiquinone-8 [cytosol] <=> 2-Dehydro-D-gluconate [periplasm] + Ubiquinol-8 [cytosol]
2. PDH2
   CoA + FMN C17H19N4O9P + H+ + Pyruvate => Acetyl-CoA + CO2 + Reduced FMN  (cytosol)

Glucan Metabolism
1. Glucan hydrolysis by beta-1,4- and beta-1,3 glucosidase (GLS)
   Beta-1,3/1,4-glucan (Barley, n=4, Glc beta1->3,4 Glc) + 3 H2O => 4 D-Glucose  (cytosol)
   Genes: k141_69_flag_0_multi_274_9595_len_162335_3 or k141_71_flag_0_multi_256_9951_len_625144_186
2. Glucan hydrolysis by beta-1,4- and beta-1,3 glucosidase (GLS2)
   Beta-1,3/1,4-glucan (Barley, n=6, Glc beta1->3,4 Glc) + 5 H2O => 6 D-Glucose  (cytosol)
   Genes: k141_69_flag_0_multi_274_9595_len_162335_3 or k141_71_flag_0_multi_256_9951_len_625144_186

Putative Transporters
1. 4-aminobutyrate/glutamate antiport (GLUABUTt7)
   4-Aminobutanoate [cytosol] + L-Glutamate [extracellular space] <=> 4-Aminobutanoate [extracellular space] + L-Glutamate [cytosol]

Calvin cycle/Pentose phosphate pathway
1. Glyoxalase I; Ni-dependent (GLYOX_1), EC 4.4.1.5
   (R)-S-Lactoylglutathione <=> Reduced glutathione + Methylglyoxal  (cytosol)

Glutathione metabolism
1. Glutathione peroxidase (GTHPe), EC 1.11.1.9
   2 Reduced glutathione + Hydrogen peroxide => Oxidized glutathione + 2 H2O  (extracellular space)
   Genes: k141_71_flag_0_multi_256_9951_len_625144_501
2. Glutathione peridoxase (GTHPi), EC 1.11.1.9
   2 Reduced glutathione + Hydrogen peroxide => Oxidized glutathione + 2 H2O  (cytosol)
   Genes: k141_71_flag_0_multi_256_9951_len_625144_501

Carbohydrate Metabolism
1. Aldose 1-epimerase (GalMr), EC 5.1.3.3
   Alpha D-glucose <=> D-Glucose  (cytosol)
   Genes: k141_35_flag_1_multi_266_8995_len_129818_106

Tyrosine metabolism
1. 2-hydroxyhepta-2,4-diene-1,7-dioate isomerase (HHDDI)
   2-Hydroxyhepta-2-4-dienedioate <=> 2-Oxohept-3-ene-1,7-dioate  (cytosol)
   Genes: k141_68_flag_0_multi_264_9771_len_276970_77
2. 2-oxo-hept-3-ene-1,7-dioate hydratase (OHEDH), EC 4.2.1.-
   2-Oxohept-3-ene-1,7-dioate + H2O => 2,4-Dihydroxyhept-2-enedioate  (cytosol)

Terpenoid backbone biosynthesis
1. Hydroxymethylglutaryl-CoA lyase (HMGL), EC 4.1.3.4
   Hydroxymethylglutaryl CoA => Acetoacetate + Acetyl-CoA  (cytosol)
   Genes: k141_68_flag_0_multi_264_9771_len_276970_217

Citrate cycle (TCA cycle)
1. Isocitrate dehydrogenase (NAD) (ICDHx), EC 1.1.1.286, 1.1.1.41
   Isocitrate + NAD+ <=> 2-Oxoglutarate + CO2 + NADH  (cytosol)
   Genes: k141_68_flag_0_multi_264_9771_len_276970_159

Fatty acid elongation
1. B-ketoacyl synthetase (palmitate, n-C16:0) (KAS8), EC 2.3.1.41, 2.3.1.85
   Acetyl-CoA + 20 H+ + 7 Malonyl CoA + 14 NADPH => 7 CO2 + 8 CoA + 6 H2O + Hexadecanoate (n-C16:0) + 14 NADP+  (cytosol)
   Genes: (k141_62_flag_0_multi_264_0199_len_759741_627 and k141_71_flag_0_multi_256_9951_len_625144_78) or (k141_62_flag_0_multi_264_0199_len_759741_409 and k141_62_flag_0_multi_264_0199_len_759741_627 and k141_71_flag_0_multi_256_9951_len_625144_78)

Laminarine Metabolism
1. Laminaribiase (LMN2)
   H2O + Laminaribiose => 2 D-Glucose  (cytosol)
   Genes: k141_69_flag_0_multi_274_9595_len_162335_3 or k141_71_flag_0_multi_256_9951_len_625144_186

Alternate Carbon
1. Manose epimerase (MANE)
   D-Mannose <=> D-Glucose  (cytosol)

Cysteine and methionine metabolism
1. METRR
   L-Methionine <=> D-Methionine  (cytosol)

Inositol phosphate metabolism
1. Myo Inositol 1 phosphate synthase (MI1PS), EC 5.5.1.4
   D-Glucose 6-phosphate => 1D-myo-Inositol 1-phosphate  (cytosol)

Propanoate metabolism
1. (S)-Methylmalonate semialdehyde:NAD+ oxidoreductase (CoA-propanoylating) (MMTSAO), EC 1.2.1.27
   CoA + (S)-Methylmalonate semialdehyde + NAD+ => CO2 + NADH + Propanoyl-CoA  (cytosol)

NAD Metabolism
1. Nicotinate-mononucleotide adenylyltransferase (NADS2), EC 6.3.5.1
   ATP + Deamino-NAD+ + L-Glutamine + H2O => AMP + L-Glutamate + H+ + NAD+ + Diphosphate  (cytosol)
   Genes: k141_49_flag_1_multi_267_0000_len_207387_153

Nicotinate and nicotinamide metabolism
1. NAPRTase (rev) (NAPRT), EC 2.4.2.11
   H+ + Nicotinate + 5-Phospho-alpha-D-ribose 1-diphosphate <=> Nicotinate D-ribonucleotide + Diphosphate  (cytosol)

NO3 transport
1. Nitrate transport, extracellular (NO3t)
   Nitrate [extracellular space] <=> Nitrate [cytosol]

Biomass and maintenance functions
1. Nucleoside-triphosphatase (ATP) (NTP1), EC 3.6.1.15, 3.6.1.3, 3.6.1.5, 3.6.1.8, 3.6.3.1, 3.6.3.10, 3.6.3.11, 3.6.3.12, 3.6.3.14, 3.6.3.15, 3.6.3.16, 3.6.3.17, 3.6.3.18, 3.6.3.19, 3.6.3.2, 3.6.3.20, 3.6.3.21, 3.6.3.22, 3.6.3.23, 3.6.3.24, 3.6.3.25, 3.6.3.26, 3.6.3.27, 3.6.3.28, 3.6.3.29, 3.6.3.3, 3.6.3.30, 3.6.3.31, 3.6.3.32, 3.6.3.33, 3.6.3.34, 3.6.3.35, 3.6.3.36, 3.6.3.37, 3.6.3.38, 3.6.3.39, 3.6.3.4, 3.6.3.40, 3.6.3.41, 3.6.3.42, 3.6.3.43, 3.6.3.44, 3.6.3.46, 3.6.3.47, 3.6.3.48, 3.6.3.49, 3.6.3.5, 3.6.3.50, 3.6.3.51, 3.6.3.52, 3.6.3.53, 3.6.3.54, 3.6.3.6, 3.6.3.7, 3.6.3.8, 3.6.3.9, 3.6.4.1, 3.6.4.10, 3.6.4.11, 3.6.4.12, 3.6.4.13, 3.6.4.2, 3.6.4.3, 3.6.4.4, 3.6.4.5, 3.6.4.6, 3.6.4.7, 3.6.4.8, 3.6.4.9
   ATP + H2O => ADP + H+ + Phosphate  (cytosol)
   Genes: k141_55_flag_0_multi_255_7346_len_11672_8 or k141_59_flag_0_multi_267_0000_len_79718_48
2. ATP maintenance requirement (ATPM), EC 3.6.1.15, 3.6.1.3, 3.6.1.5
   ATP + H2O => ADP + H+ + Phosphate  (cytosol)

Nitrite metabolism
1. NTRARz
   Nitrate + Reduced thioredoxin => H2O + Nitrite + Oxidized thioredoxin  (cytosol)
   Genes: k141_8_flag_1_multi_265_0000_len_30295_17

Vitamin B6 metabolism
1. P52O
   2-Oxoglutarate + Pyridoxamine 5'-phosphate => D-Glutamate + Pyridoxal 5'-phosphate  (cytosol)

Sulfur metabolism
1. PAPSSH, EC 3.6.2.2
   2 H+ + Adenosine 3',5'-bisphosphate + Sulfate <=> H2O + 3'-Phosphoadenylyl sulfate  (cytosol)

Phenylalanine metabolism
1. Phenylacetyl-CoA oxygenase/reductase (PHACOAOR)
   Hydrogen + O2 + Phenylacetyl-CoA => 1,2-Dihydroxy-1,2-dihydrophenylacetyl-CoA  (cytosol)
   Genes: k141_57_flag_0_multi_256_9665_len_387475_166

Translation
1. Pseudouridylate synthase (PSUDS)
   Alpha-D-Ribose 5-phosphate + Uracil => H2O + Pseudouridine 5 phosphate  (cytosol)
   Genes: k141_49_flag_1_multi_267_0000_len_207387_155

Glycogen and sucrose metabolism
1. Sucrose-phosphate phosphatase (SPP), EC 3.1.3.24
   H2O + Sucrose 6-phosphate => Phosphate + Sucrose  (cytosol)

Oxidoreduction of electron transfer metabolites
1. Succinyl-coA reductase (NADPH) (SSCOARy), EC 1.2.1.76
   H+ + NADPH + Succinyl-CoA <=> CoA + NADP+ + Succinic semialdehyde  (cytosol)
   Genes: k141_71_flag_0_multi_256_9951_len_625144_54

Tryptophan metabolism
1. Tryptophan transaminase (TRPTA), EC 2.6.1.27
   2-Oxoglutarate + L-Tryptophan <=> L-Glutamate + Indolepyruvate  (cytosol)
   Genes: k141_68_flag_0_multi_264_9771_len_276970_200

Amino sugar and nucleotide sugar metabolism
1. UAGHD
   H+ + NADH + UDP-N-acetyl-3-O-(1-carboxyvinyl)-D-glucosamine => NAD+ + UDP-N-acetylmuramate  (cytosol)

Xylan Metabolism
1. Exo-xylosidase (XYLOS2)
   2 H2O + Xylotriose <=> 3 D-Xylose  (cytosol)
   Genes: k141_69_flag_0_multi_274_9595_len_162335_3 or k141_71_flag_0_multi_256_9951_len_625144_186
2. Exo-xylosidase (XYLOS3)
   H2O + Xylobiose <=> 2 D-Xylose  (cytosol)
   Genes: k141_69_flag_0_multi_274_9595_len_162335_3 or k141_71_flag_0_multi_256_9951_len_625144_186

Cell Wall/Membrane/Envelope Metabolism
1. UDP-N-acetylglucosamine 1-carboxyvinyltransferase (UAGCVT_1)
   Phosphoenolpyruvate + UDP-N-acetyl-D-glucosamine => Phosphate + UDP-N-acetyl-3-O-(1-carboxyvinyl)-D-glucosamine  (cytosol)